Cardiolipin Biosynthesis CL(14:1(9Z)/14:1(9Z)/15:0/27:1(9Z)) (PW010569)

Organism: Saccharomyces cerevisiae S288C
Source: YMDB

Reactions of these enzymes among the pathway's metabolites
1. PA(14:1(9Z)/14:1(9Z)) + Hydrogen Ion + Cytidine triphosphate => Pyrophosphate + CDP-DG(14:1(9Z)/14:1(9Z)); enzyme: Phosphatidate cytidylyltransferase (CDS1), Phosphatidate cytidylyltransferase, mitochondrial (TAM41)
2. CDP-DG(14:1(9Z)/14:1(9Z)) + Glycerol 3-phosphate => PGP(16:0/16:0) + Hydrogen Ion + Cytidine monophosphate; enzyme: CDP-diacylglycerol--glycerol-3-phosphate 3-phosphatidyltransferase (PGS1)
3. PGP(16:0/16:0) + water => phosphate + PG(16:0/16:0); enzyme: Phosphatidylglycerophosphatase GEP4, mitochondrial (GEP4)
4. PG(16:0/16:0) + CDP-DG(15:0/27:1(9Z)) => Cytidine monophosphate + Hydrogen Ion + CL(14:1(9Z)/14:1(9Z)/15:0/27:1(9Z)); enzyme: Cardiolipin synthase (CRD1)
5. CL(14:1(9Z)/14:1(9Z)/15:0/27:1(9Z)) => 1-MLCL(0:0/14:1(9Z)/14:1(9Z)/15:0); enzyme: Cld1p (N1P9W4)
6. 2-MLCL(14:1(9Z)/14:1(9Z)/15:0/0:0) => CL(14:1(9Z)/14:1(9Z)/15:0/27:1(9Z)); enzyme: Taz1p (N1NWI7)

Proteins
Probable 1-acyl-sn-glycerol-3-phosphate acyltransferase (SLC1, YDL052C, P33333); Glycerol-3-phosphate O-acyltransferase 1 (GPT1, YBL011W, P32784); Glycerol-3-phosphate O-acyltransferase 2 (GPT2, YKR067W, P36148); Lysophospholipid acyltransferase (ALE1, YOR175C, Q08548); CDP-diacylglycerol--glycerol-3-phosphate 3-phosphatidyltransferase (PGS1, YCL004W, P25578); Phosphatidate cytidylyltransferase (CDS1, YBR029C, P38221); Cardiolipin synthase (CRD1, YDL142C, Q07560); Lipase 5 (TGL5, YOR081C, Q12043); Lipase 4 (TGL4, YKR089C, P36165); Phosphatidylglycerophosphatase GEP4, mitochondrial (GEP4, YHR100C, P38812); Taz1p (N1NWI7); Cld1p (N1P9W4); Mitochondrial distribution and morphology protein 35 (MDM35, YKL053C-A, O60200); Mitochondrial distribution and morphology protein 10 (MDM10, YAL010C, P18409); Maintenance of mitochondrial morphology protein 1 (MMM1, YLL006W, P41800); Mitochondrial distribution and morphology protein 34 (MDM34, YGL219C, P53083); Phosphatidate cytidylyltransferase, mitochondrial (TAM41, YGR046W, P53230); Protein UPS1, mitochondrial (UPS1, YLR193C, Q05776); Lysophosphatidic acid:oleoyl-CoA acyltransferase 1 (LOA1, YPR139C, Q06508); Mitochondrial distribution and morphology protein 12 (MDM12, YOL009C, Q92328)

Metabolites
Coenzyme A; Glycerol 3-phosphate; Pyrophosphate; LPA(16:0/0:0); Cytidine triphosphate; Palmityl-CoA; Dihydroxyacetone phosphate; Cytidine monophosphate; NADPH; NADP; hexadec-2-enoyl-CoA; palmitoyl-CoA; hydron; water; phosphate; PA(16:0/16:1(9Z)); CL(14:1(9Z)/14:1(9Z)/15:0/27:1(9Z)); 1-MLCL(0:0/14:1(9Z)/14:1(9Z)/15:0); 2-MLCL(14:1(9Z)/14:1(9Z)/15:0/0:0); CDP-DG(14:1(9Z)/14:1(9Z)); CDP-DG(15:0/27:1(9Z)); PA(14:1(9Z)/14:1(9Z)); PGP(16:0/16:0); PG(16:0/16:0); Glycerone phosphate